Allomuricauda_algicola (AuReMe/HoloInteract), a genome-scale metabolic model of Flagellimonas algicola: subsystems with one or two reactions (part 3 of 4)

Entner-Doudoroff shunt
1. bifunctional 4-hydroxy-2-oxoglutarate aldolase/2-dehydro-3-deoxy-phosphogluconate aldolase
   2-dehydro-3-deoxy-D-gluconate 6-phosphate => pyruvate + D-glyceraldehyde 3-phosphate  (cytosol)
   Genes: (FGG15_RS07190) or (FGG15_RS08905)

3,6-anhydro-alpha-L-galactopyranose degradation
1. bifunctional 4-hydroxy-2-oxoglutarate aldolase/2-dehydro-3-deoxy-phosphogluconate aldolase
   2-dehydro-3-deoxy-D-gluconate 6-phosphate => pyruvate + D-glyceraldehyde 3-phosphate  (cytosol)
   Genes: (FGG15_RS07190) or (FGG15_RS08905)

D-glucosaminate degradation
1. bifunctional 4-hydroxy-2-oxoglutarate aldolase/2-dehydro-3-deoxy-phosphogluconate aldolase
   2-dehydro-3-deoxy-D-gluconate 6-phosphate => pyruvate + D-glyceraldehyde 3-phosphate  (cytosol)
   Genes: (FGG15_RS07190) or (FGG15_RS08905)

fatty acid beta-oxidation (peroxisome, yeast)
1. acetyl-CoA C-acyltransferase
   a 2,3,4-saturated 3-oxoacyl-CoA + CoA => a 2,3,4-saturated fatty acyl CoA + acetyl-CoA  (cytosol)
   Genes: (FGG15_RS05220) or (FGG15_RS00655)

fatty acid beta-oxidation II (peroxisome)
1. acetyl-CoA C-acyltransferase
   a 2,3,4-saturated 3-oxoacyl-CoA + CoA => a 2,3,4-saturated fatty acyl CoA + acetyl-CoA  (cytosol)
   Genes: (FGG15_RS05220) or (FGG15_RS00655)

fatty acid beta-oxidation VI (peroxisome)
1. acetyl-CoA C-acyltransferase
   a 2,3,4-saturated 3-oxoacyl-CoA + CoA => a 2,3,4-saturated fatty acyl CoA + acetyl-CoA  (cytosol)
   Genes: (FGG15_RS05220) or (FGG15_RS00655)

L-tryptophan degradation I (via anthranilate)
1. kynureninase
   L-kynurenine + H2O => H+ + L-alanine + anthranilate  (cytosol)
   Genes: FGG15_RS16495
2. tryptophan 2,3-dioxygenase
   L-tryptophan + dioxygen => N-Formyl-L-kynurenine  (cytosol)
   Genes: FGG15_RS14130

L-fucose degradation II
1. L-fuconate dehydratase
   L-fuconate => 2-dehydro-3-deoxy-L-fuconate + H2O  (cytosol)
   Genes: FGG15_RS17725

UDP-N-acetyl-D-glucosamine biosynthesis II
1. glucose-6-phosphate isomerase
   α-D-glucose 6-phosphate <=> β-D-fructofuranose 6-phosphate  (cytosol)
   Genes: FGG15_RS14140
2. glutamine--fructose-6-phosphate transaminase (isomerizing)
   β-D-fructofuranose 6-phosphate + L-glutamine <=> D-glucosamine 6-phosphate + L-glutamate  (cytosol)
   Genes: FGG15_RS14365

UDP-N-acetyl-D-galactosamine biosynthesis III
1. glucose-6-phosphate isomerase
   α-D-glucose 6-phosphate <=> β-D-fructofuranose 6-phosphate  (cytosol)
   Genes: FGG15_RS14140
2. glutamine--fructose-6-phosphate transaminase (isomerizing)
   β-D-fructofuranose 6-phosphate + L-glutamine <=> D-glucosamine 6-phosphate + L-glutamate  (cytosol)
   Genes: FGG15_RS14365

N-end rule pathway I (prokaryotic)
1. leucyl/phenylalanyl-tRNA--protein transferase
   an L-leucyl-[tRNALeu] + an N-terminal L-lysyl-[protein] => a [protein] N-terminal L-leucyl-L-lysine + a tRNALeu + H+  (cytosol)
   Genes: FGG15_RS14670
2. leucyl/phenylalanyl-tRNA--protein transferase
   an L-leucyl-[tRNALeu] + an N-terminal arginyl-[protein] => a [protein] N-terminal L-leucyl-L-arginine + a tRNALeu + H+  (cytosol)
   Genes: FGG15_RS14670

L-aspartate degradation II
1. malate dehydrogenase
   (S)-malate + NAD+ <=> oxaloacetate + NADH + H+  (cytosol)
   Genes: FGG15_RS07690

fatty acid biosynthesis (plant mitochondria)
1. ACP S-malonyltransferase
   malonyl-CoA + a soluble [acyl-carrier protein] => CoA + a malonyl-[acp]  (cytosol)
   Genes: (FGG15_RS02930) or (FGG15_RS08925)

mupirocin biosynthesis
1. ACP S-malonyltransferase
   malonyl-CoA + a soluble [acyl-carrier protein] => CoA + a malonyl-[acp]  (cytosol)
   Genes: (FGG15_RS02930) or (FGG15_RS08925)

beta-1,4-D-mannosyl-N-acetyl-D-glucosamine degradation
1. class I mannose-6-phosphate isomerase
   D-mannopyranose 6-phosphate <=> β-D-fructofuranose 6-phosphate  (cytosol)
   Genes: FGG15_RS18630

1,5-anhydrofructose degradation
1. class I mannose-6-phosphate isomerase
   D-mannopyranose 6-phosphate <=> β-D-fructofuranose 6-phosphate  (cytosol)
   Genes: FGG15_RS18630
2. glucose-6-phosphate isomerase
   α-D-glucose 6-phosphate <=> β-D-fructofuranose 6-phosphate  (cytosol)
   Genes: FGG15_RS14140

D-mannose degradation I
1. class I mannose-6-phosphate isomerase
   D-mannopyranose 6-phosphate <=> β-D-fructofuranose 6-phosphate  (cytosol)
   Genes: FGG15_RS18630

mannitol biosynthesis
1. class I mannose-6-phosphate isomerase
   D-mannopyranose 6-phosphate <=> β-D-fructofuranose 6-phosphate  (cytosol)
   Genes: FGG15_RS18630

PWY3O-1743
1. class I mannose-6-phosphate isomerase
   D-mannopyranose 6-phosphate <=> β-D-fructofuranose 6-phosphate  (cytosol)
   Genes: FGG15_RS18630

beta-(1,4)-mannan degradation
1. class I mannose-6-phosphate isomerase
   D-mannopyranose 6-phosphate <=> β-D-fructofuranose 6-phosphate  (cytosol)
   Genes: FGG15_RS18630

GDP-mannose biosynthesis
1. class I mannose-6-phosphate isomerase
   D-mannopyranose 6-phosphate <=> β-D-fructofuranose 6-phosphate  (cytosol)
   Genes: FGG15_RS18630
2. glucose-6-phosphate isomerase
   α-D-glucose 6-phosphate <=> β-D-fructofuranose 6-phosphate  (cytosol)
   Genes: FGG15_RS14140

mannitol degradation II
1. class I mannose-6-phosphate isomerase
   D-mannopyranose 6-phosphate <=> β-D-fructofuranose 6-phosphate  (cytosol)
   Genes: FGG15_RS18630

conversion of succinate to propanoate
1. methylmalonyl-CoA mutase subunit beta
   (R)-methylmalonyl-CoA <=> succinyl-CoA  (cytosol)
   Genes: (FGG15_RS05915) or (FGG15_RS05910)

crotonyl-CoA/ethylmalonyl-CoA/hydroxybutyryl-CoA cycle (engineered)
1. methylmalonyl-CoA mutase subunit beta
   (R)-methylmalonyl-CoA <=> succinyl-CoA  (cytosol)
   Genes: (FGG15_RS05915) or (FGG15_RS05910)
2. methylmalonyl-CoA epimerase
   (2S)-ethylmalonyl-CoA => (2R)-ethylmalonyl-CoA  (cytosol)
   Genes: FGG15_RS13165

streptomycin biosynthesis
1. inositol 2-dehydrogenase
   myo-inositol + NAD+ <=> scyllo-inosose + NADH + H+  (cytosol)
   Genes: (FGG15_RS07415) or (FGG15_RS17690)
2. phospho-sugar mutase
   α-D-glucopyranose 1-phosphate <=> D-glucopyranose 6-phosphate  (cytosol)
   Genes: FGG15_RS05135

myo-, chiro- and scyllo-inositol degradation
1. inositol 2-dehydrogenase
   myo-inositol + NAD+ <=> scyllo-inosose + NADH + H+  (cytosol)
   Genes: (FGG15_RS07415) or (FGG15_RS17690)

myo-inositol degradation II
1. inositol 2-dehydrogenase
   myo-inositol + NAD+ <=> scyllo-inosose + NADH + H+  (cytosol)
   Genes: (FGG15_RS07415) or (FGG15_RS17690)

N-acetylglucosamine degradation II
1. N-acetylglucosamine kinase
   N-Acetyl-D-glucosamine + ATP => N-acetyl-D-glucosamine 6-phosphate + H+ + ADP  (cytosol)
   Genes: FGG15_RS01130

CMP-N-acetylneuraminate biosynthesis II (bacteria)
1. N-acetylneuraminate synthase
   phosphoenolpyruvate + N-Acetyl-D-mannosamine + H2O => N-acetyl-β-neuraminate + phosphate  (cytosol)
   Genes: FGG15_RS12800
2. acylneuraminate cytidylyltransferase
   N-acetyl-β-neuraminate + CTP => CMP-N-acetyl-β-neuraminate + diphosphate  (cytosol)
   Genes: FGG15_RS06515

peptidoglycan biosynthesis I (meso-diaminopimelate containing)
1. UDP-N-acetylmuramoyl-L-alanyl-D-glutamyl-meso-2,6-diaminopimelyl-D-alanyl-D-alanine:undecaprenyl-phosphate transferase
   UDP-N-acetyl-α-D-muramoyl-L-alanyl-γ-D-glutamyl-meso-2,6-diaminopimeloyl-D-alanyl-D-alanine + di-trans,octa-cis-undecaprenyl phosphate => Und-PP-Mur2Ac-L-Ala-γ-D-Glu-DAP-D-Ala-D-Ala + UMP  (cytosol)
   Genes: FGG15_RS16930
2. UDP-N-acetyl-D-glucosamine:N-acetylmuramoyl-L-alanyl-D-glutamyl-meso-2,6-diaminopimelyl-D-alanyl-D-alanine-diphosphoundecaprenol 4-β-N-acetylglucosaminlytransferase
   Und-PP-Mur2Ac-L-Ala-γ-D-Glu-DAP-D-Ala-D-Ala + UDP-N-acetyl-α-D-glucosamine <=> H+ + β-D-GlcNAc-(1→4)-Mur2Ac(oyl-L-Ala-γ-D-Glu-DAP-D-Ala-D-Ala)-PP-Und + UDP  (cytosol)
   Genes: FGG15_RS16915

NAD phosphorylation and dephosphorylation
1. NAD kinase
   NAD+ + ATP => ADP + H+ + NADP+  (cytosol)
   Genes: FGG15_RS17555

NAD phosphorylation and transhydrogenation
1. NAD kinase
   NAD+ + ATP => ADP + H+ + NADP+  (cytosol)
   Genes: FGG15_RS17555

NAD(P)/NADPH interconversion
1. NAD kinase
   NAD+ + ATP => ADP + H+ + NADP+  (cytosol)
   Genes: FGG15_RS17555

PWY-8148
1. NAD kinase
   NAD+ + ATP => ADP + H+ + NADP+  (cytosol)
   Genes: FGG15_RS17555

NAD salvage pathway II (PNC IV cycle)
1. nicotinate-nucleotide adenylyltransferase
   β-nicotinate D-ribonucleotide + ATP + H+ => nicotinate adenine dinucleotide + diphosphate  (cytosol)
   Genes: FGG15_RS11795
2. NAD(+) synthase
   ammonium + ATP + nicotinate adenine dinucleotide => H+ + AMP + diphosphate + NAD+  (cytosol)
   Genes: FGG15_RS16995

NAD salvage pathway I (PNC VI cycle)
1. nicotinate-nucleotide adenylyltransferase
   β-nicotinate D-ribonucleotide + ATP + H+ => nicotinate adenine dinucleotide + diphosphate  (cytosol)
   Genes: FGG15_RS11795
2. NAD(+) synthase
   ammonium + ATP + nicotinate adenine dinucleotide => H+ + AMP + diphosphate + NAD+  (cytosol)
   Genes: FGG15_RS16995

NAD salvage pathway V (PNC V cycle)
1. nicotinate-nucleotide adenylyltransferase
   β-nicotinate D-ribonucleotide + ATP + H+ => nicotinate adenine dinucleotide + diphosphate  (cytosol)
   Genes: FGG15_RS11795

pyridine nucleotide cycling (plants)
1. nicotinate-nucleotide adenylyltransferase
   β-nicotinate D-ribonucleotide + ATP + H+ => nicotinate adenine dinucleotide + diphosphate  (cytosol)
   Genes: FGG15_RS11795
2. 5'-nucleotidase
   β-nicotinamide D-ribonucleotide + H2O => 1-(β-D ribofuranosyl)nicotinamide + phosphate  (cytosol)
   Genes: (FGG15_RS08620) or (FGG15_RS04535)

nitrate reduction IV (dissimilatory)
1. nitrate reductase cytochrome c-type subunit
   nitrate + 2 a reduced [NapC protein] + 2 H+ => H2O + 2 an oxidized [NapC protein] + nitrite  (extracellular)
   Genes: FGG15_RS00975

nitrate reduction X (dissimilatory, periplasmic)
1. nitrate reductase cytochrome c-type subunit
   nitrate + 2 a reduced [NapC protein] + 2 H+ => H2O + 2 an oxidized [NapC protein] + nitrite  (extracellular)
   Genes: FGG15_RS00975

ammonia oxidation II (anaerobic)
1. copper-containing nitrite reductase
   nitrite + a reduced c-type cytochrome + 2 H+ => nitric oxide + H2O + an oxidized c-type cytochrome  (cytosol)
   Genes: (FGG15_RS00920) or (FGG15_RS09735) or (FGG15_RS09730)

nitrate reduction VII (denitrification)
1. copper-containing nitrite reductase
   nitrite + a reduced c-type cytochrome + 2 H+ => nitric oxide + H2O + an oxidized c-type cytochrome  (cytosol)
   Genes: (FGG15_RS00920) or (FGG15_RS09735) or (FGG15_RS09730)
2. Sec-dependent nitrous-oxide reductase
   2 a reduced c-type cytochrome + nitrous oxide + 2 H+ => 2 an oxidized c-type cytochrome + H2O + N2  (extracellular)
   Genes: FGG15_RS18975

nitrifier denitrification
1. copper-containing nitrite reductase
   nitrite + a reduced c-type cytochrome + 2 H+ => nitric oxide + H2O + an oxidized c-type cytochrome  (cytosol)
   Genes: (FGG15_RS00920) or (FGG15_RS09735) or (FGG15_RS09730)
2. Sec-dependent nitrous-oxide reductase
   2 a reduced c-type cytochrome + nitrous oxide + 2 H+ => 2 an oxidized c-type cytochrome + H2O + N2  (extracellular)
   Genes: FGG15_RS18975

nitrite-dependent anaerobic methane oxidation
1. copper-containing nitrite reductase
   nitrite + a reduced c-type cytochrome + 2 H+ => nitric oxide + H2O + an oxidized c-type cytochrome  (cytosol)
   Genes: (FGG15_RS00920) or (FGG15_RS09735) or (FGG15_RS09730)

homocysteine and cysteine interconversion
1. cystathionine gamma-synthase
   O-succinyl-L-homoserine + L-cysteine <=> L-cystathionine + succinate + H+  (cytosol)
   Genes: FGG15_RS14065

L-arginine degradation I (arginase pathway)
1. Ornithine--oxo-glutarate aminotransferase
   L-ornithine + 2-oxoglutarate <=> L-glutamate + L-glutamate-5-semialdehyde  (cytosol)
   Genes: FGG15_RS00075
2. L-glutamate gamma-semialdehyde dehydrogenase
   L-glutamate-5-semialdehyde + H2O + NAD+ => L-glutamate + NADH + 2 H+  (cytosol)
   Genes: FGG15_RS16655

4-aminobenzoate biosynthesis
1. 4-amino-4-deoxychorismate synthase
   chorismate + L-glutamine => 4-amino-4-deoxychorismate + L-glutamate  (cytosol)
   Genes: FGG15_RS19245

chloramphenicol biosynthesis
1. 4-amino-4-deoxychorismate synthase
   chorismate + L-glutamine => 4-amino-4-deoxychorismate + L-glutamate  (cytosol)
   Genes: FGG15_RS19245

phosphopantothenate biosynthesis II
1. type III pantothenate kinase
   (R)-pantothenate + ATP => H+ + (R)-4'-phosphopantothenate + ADP  (cytosol)
   Genes: FGG15_RS15505

superpathway of coenzyme A biosynthesis III (mammals)
1. type III pantothenate kinase
   (R)-pantothenate + ATP => H+ + (R)-4'-phosphopantothenate + ADP  (cytosol)
   Genes: FGG15_RS15505

CO2 fixation into oxaloacetate (anaplerotic)
1. phosphoenolpyruvate carboxylase
   phosphoenolpyruvate + hydrogencarbonate => phosphate + oxaloacetate  (cytosol)
   Genes: FGG15_RS19305
2. carbonate dehydratase
   hydrogencarbonate + H+ <=> CO2 + H2O  (cytosol)
   Genes: FGG15_RS13790

Methanobacterium thermoautotrophicum biosynthetic metabolism
1. phosphoenolpyruvate carboxylase
   phosphoenolpyruvate + hydrogencarbonate => phosphate + oxaloacetate  (cytosol)
   Genes: FGG15_RS19305

D-sorbitol biosynthesis I
1. glucose-6-phosphate isomerase
   α-D-glucose 6-phosphate <=> β-D-fructofuranose 6-phosphate  (cytosol)
   Genes: FGG15_RS14140

sucrose degradation IV (sucrose phosphorylase)
1. glucose-6-phosphate isomerase
   α-D-glucose 6-phosphate <=> β-D-fructofuranose 6-phosphate  (cytosol)
   Genes: FGG15_RS14140
2. phospho-sugar mutase
   α-D-glucopyranose 1-phosphate <=> D-glucopyranose 6-phosphate  (cytosol)
   Genes: FGG15_RS05135

sucrose biosynthesis III
1. glucose-6-phosphate isomerase
   α-D-glucose 6-phosphate <=> β-D-fructofuranose 6-phosphate  (cytosol)
   Genes: FGG15_RS14140

sucrose degradation III (sucrose invertase)
1. glucose-6-phosphate isomerase
   α-D-glucose 6-phosphate <=> β-D-fructofuranose 6-phosphate  (cytosol)
   Genes: FGG15_RS14140

chitin biosynthesis
1. glucose-6-phosphate isomerase
   α-D-glucose 6-phosphate <=> β-D-fructofuranose 6-phosphate  (cytosol)
   Genes: FGG15_RS14140
2. phospho-sugar mutase
   α-D-glucopyranose 1-phosphate <=> D-glucopyranose 6-phosphate  (cytosol)
   Genes: FGG15_RS05135

sucrose degradation II (sucrose synthase)
1. glucose-6-phosphate isomerase
   α-D-glucose 6-phosphate <=> β-D-fructofuranose 6-phosphate  (cytosol)
   Genes: FGG15_RS14140
2. phospho-sugar mutase
   α-D-glucopyranose 1-phosphate <=> D-glucopyranose 6-phosphate  (cytosol)
   Genes: FGG15_RS05135

sucrose biosynthesis II
1. glucose-6-phosphate isomerase
   α-D-glucose 6-phosphate <=> β-D-fructofuranose 6-phosphate  (cytosol)
   Genes: FGG15_RS14140
2. phospho-sugar mutase
   α-D-glucopyranose 1-phosphate <=> D-glucopyranose 6-phosphate  (cytosol)
   Genes: FGG15_RS05135

L-serine biosynthesis I
1. phosphoglycerate dehydrogenase
   3-phospho-D-glycerate + NAD+ <=> H+ + 3-phosphooxypyruvate + NADH  (cytosol)
   Genes: FGG15_RS04815
2. 3-phosphoserine/phosphohydroxythreonine transaminase
   O-phospho-L-serine + 2-oxoglutarate <=> L-glutamate + 3-phosphooxypyruvate  (cytosol)
   Genes: FGG15_RS02155

L-cysteine biosynthesis IX (Trichomonas vaginalis)
1. phosphoglycerate dehydrogenase
   3-phospho-D-glycerate + NAD+ <=> H+ + 3-phosphooxypyruvate + NADH  (cytosol)
   Genes: FGG15_RS04815
2. 3-phosphoserine/phosphohydroxythreonine transaminase
   O-phospho-L-serine + 2-oxoglutarate <=> L-glutamate + 3-phosphooxypyruvate  (cytosol)
   Genes: FGG15_RS02155

phosphatidylethanolamine biosynthesis I
1. phosphatidylserine decarboxylase
   a phosphatidylserine + H+ => a phosphatidylethanolamine + CO2  (cytosol)
   Genes: (FGG15_RS19390) or (FGG15_RS11335)

glycogen degradation II
1. phospho-sugar mutase
   α-D-glucopyranose 1-phosphate <=> D-glucopyranose 6-phosphate  (cytosol)
   Genes: FGG15_RS05135

trehalose degradation V
1. phospho-sugar mutase
   α-D-glucopyranose 1-phosphate <=> D-glucopyranose 6-phosphate  (cytosol)
   Genes: FGG15_RS05135

CDP-6-deoxy-D-gulose biosynthesis
1. phospho-sugar mutase
   α-D-glucopyranose 1-phosphate <=> D-glucopyranose 6-phosphate  (cytosol)
   Genes: FGG15_RS05135

UDP-alpha-D-glucose biosynthesis I
1. phospho-sugar mutase
   α-D-glucopyranose 1-phosphate <=> D-glucopyranose 6-phosphate  (cytosol)
   Genes: FGG15_RS05135

starch degradation III
1. phospho-sugar mutase
   α-D-glucopyranose 1-phosphate <=> D-glucopyranose 6-phosphate  (cytosol)
   Genes: FGG15_RS05135

GDP-glucose biosynthesis
1. phospho-sugar mutase
   α-D-glucopyranose 1-phosphate <=> D-glucopyranose 6-phosphate  (cytosol)
   Genes: FGG15_RS05135

starch degradation V
1. phospho-sugar mutase
   α-D-glucopyranose 1-phosphate <=> D-glucopyranose 6-phosphate  (cytosol)
   Genes: FGG15_RS05135

glycogen degradation I
1. phospho-sugar mutase
   α-D-glucopyranose 1-phosphate <=> D-glucopyranose 6-phosphate  (cytosol)
   Genes: FGG15_RS05135

pyridoxal 5'-phosphate salvage II (plants)
1. pyridoxamine 5'-phosphate oxidase
   dioxygen + H2O + pyridoxamine 5'-phosphate => pyridoxal 5'-phosphate + ammonium + hydrogen peroxide  (cytosol)
   Genes: (FGG15_RS18710) or (FGG15_RS10745) or (FGG15_RS00425)
2. pyridoxamine 5'-phosphate oxidase
   dioxygen + pyridoxine 5'-phosphate => hydrogen peroxide + pyridoxal 5'-phosphate  (cytosol)
   Genes: (FGG15_RS18710) or (FGG15_RS10745) or (FGG15_RS00425)

pyridoxal 5'-phosphate salvage I
1. pyridoxamine 5'-phosphate oxidase
   dioxygen + H2O + pyridoxamine 5'-phosphate => pyridoxal 5'-phosphate + ammonium + hydrogen peroxide  (cytosol)
   Genes: (FGG15_RS18710) or (FGG15_RS10745) or (FGG15_RS00425)
2. pyridoxamine 5'-phosphate oxidase
   dioxygen + pyridoxine 5'-phosphate => hydrogen peroxide + pyridoxal 5'-phosphate  (cytosol)
   Genes: (FGG15_RS18710) or (FGG15_RS10745) or (FGG15_RS00425)

4-amino-2-methyl-5-diphosphomethylpyrimidine biosynthesis II
1. pyridoxamine 5'-phosphate oxidase
   dioxygen + pyridoxine 5'-phosphate => hydrogen peroxide + pyridoxal 5'-phosphate  (cytosol)
   Genes: (FGG15_RS18710) or (FGG15_RS10745) or (FGG15_RS00425)

polyphosphate metabolism
1. polyphosphate kinase 1
   ATP + long chain polyphosphate <=> ADP + long chain polyphosphate  (cytosol)
   Genes: FGG15_RS00435

L-phenylalanine biosynthesis III (cytosolic, plants)
1. prephenate dehydratase
   H+ + prephenate <=> 3-phenyl-2-oxopropanoate + H2O + CO2  (cytosol)
   Genes: FGG15_RS17115

3-dimethylallyl-4-hydroxybenzoate biosynthesis
1. prephenate dehydrogenase
   prephenate + NAD+ => 3-(4-hydroxyphenyl)pyruvate + CO2 + NADH  (cytosol)
   Genes: FGG15_RS17105

PRPP biosynthesis
1. ribose-phosphate pyrophosphokinase
   D-ribose 5-phosphate + ATP <=> H+ + 5-phospho-α-D-ribose 1-diphosphate + AMP  (cytosol)
   Genes: FGG15_RS10840

queuosine biosynthesis II (queuine salvage)
1. queuine tRNA-ribosyltransferase
   a guanine34 in tRNA + queuine => a queuosine34 in tRNA + guanine  (cytosol)
   Genes: FGG15_RS18515

nicotine biosynthesis
1. carboxylating nicotinate-nucleotide diphosphorylase
   5-phospho-α-D-ribose 1-diphosphate + quinolinate + 2 H+ => β-nicotinate D-ribonucleotide + diphosphate + CO2  (cytosol)
   Genes: FGG15_RS04795

superpathway of nicotine biosynthesis
1. carboxylating nicotinate-nucleotide diphosphorylase
   5-phospho-α-D-ribose 1-diphosphate + quinolinate + 2 H+ => β-nicotinate D-ribonucleotide + diphosphate + CO2  (cytosol)
   Genes: FGG15_RS04795

L-homomethionine biosynthesis
1. methionine aminotransferase
   L-methionine + a 2-oxo carboxylate <=> 4-(methylsulfanyl)-2-oxobutanoate + a proteinogenic amino acid  (cytosol)
   Genes: FGG15_RS12395

dimethylsulfoniopropanoate biosynthesis III (algae and phytoplankton)
1. methionine aminotransferase
   L-methionine + a 2-oxo carboxylate <=> 4-(methylsulfanyl)-2-oxobutanoate + a proteinogenic amino acid  (cytosol)
   Genes: FGG15_RS12395

acrylonitrile degradation I
1. Acrylamidase
   acrylamide + H2O => ammonium + acrylate  (cytosol)
   Genes: (FGG15_RS05770) or (FGG15_RS16185)

hydrogen to fumarate electron transfer
1. fumarate reductase/succinate dehydrogenase flavoprotein subunit
   a menaquinol + fumarate <=> a menaquinone + succinate  (cytosol)
   Genes: (FGG15_RS12365) or (FGG15_RS12370)

glycerol-3-phosphate to fumarate electron transfer
1. fumarate reductase/succinate dehydrogenase flavoprotein subunit
   a menaquinol + fumarate <=> a menaquinone + succinate  (cytosol)
   Genes: (FGG15_RS12365) or (FGG15_RS12370)

NADH to fumarate electron transfer
1. fumarate reductase/succinate dehydrogenase flavoprotein subunit
   a menaquinol + fumarate <=> a menaquinone + succinate  (cytosol)
   Genes: (FGG15_RS12365) or (FGG15_RS12370)

roseoflavin biosynthesis
1. bifunctional riboflavin kinase/FAD synthetase
   ATP + riboflavin => FMN + ADP + H+  (cytosol)
   Genes: FGG15_RS10865

toxoflavin biosynthesis
1. bifunctional diaminohydroxyphosphoribosylaminopyrimidine deaminase/5-amino-6-(5-phosphoribosylamino)uracil reductase RibD
   H+ + H2O + 2,5-diamino-6-(5-phospho-D-ribosylamino)pyrimidin-4(3H)-one => 5-amino-6-(5-phospho-D-ribosylamino)uracil + ammonium  (cytosol)
   Genes: FGG15_RS04575
2. 5-amino-6-(5-phosphoribosylamino)uracil reductase
   5-amino-6-(5-phospho-D-ribosylamino)uracil + NADPH + H+ => 5-amino-6-(5-phospho-D-ribitylamino)uracil + NADP+  (cytosol)
   Genes: (FGG15_RS04575) or (FGG15_RS15435)

L-lyxose degradation
1. L-ribulose-5-phosphate 4-epimerase
   L-ribulose 5-phosphate <=> D-xylulose 5-phosphate  (cytosol)
   Genes: FGG15_RS10340

L-ascorbate degradation II (bacterial, aerobic)
1. L-ribulose-5-phosphate 4-epimerase
   L-ribulose 5-phosphate <=> D-xylulose 5-phosphate  (cytosol)
   Genes: FGG15_RS10340

L-ascorbate degradation I (bacterial, anaerobic)
1. L-ribulose-5-phosphate 4-epimerase
   L-ribulose 5-phosphate <=> D-xylulose 5-phosphate  (cytosol)
   Genes: FGG15_RS10340

canavanine biosynthesis
1. argininosuccinate synthase
   O-ureido-L-homoserine + L-aspartate + ATP => H+ + canavaninosuccinate + AMP + diphosphate  (cytosol)
   Genes: FGG15_RS15155
2. argininosuccinate lyase
   canavaninosuccinate => L-canavanine + fumarate  (cytosol)
   Genes: FGG15_RS15100

palmitoleate biosynthesis IV (fungi and animals)
1. acyl-CoA desaturase
   palmitoyl-CoA + 2 a ferrocytochrome b5 + dioxygen + 2 H+ => palmitoleoyl-CoA + 2 a ferricytochrome b5 + 2 H2O  (cytosol)
   Genes: FGG15_RS16690
2. acyl-CoA thioesterase
   palmitoleoyl-CoA + H2O => H+ + palmitoleate + CoA  (cytosol)
   Genes: (FGG15_RS04960) or (FGG15_RS04330) or (FGG15_RS19995) or (FGG15_RS12525)

sorgoleone biosynthesis
1. acyl-CoA desaturase
   palmitoyl-CoA + 2 a ferrocytochrome b5 + dioxygen + 2 H+ => palmitoleoyl-CoA + 2 a ferricytochrome b5 + 2 H2O  (cytosol)
   Genes: FGG15_RS16690

jasmonic acid biosynthesis
1. acyl-CoA thioesterase
   (+)-7-epi-jasmonoyl-CoA + H2O => H+ + (+)-7-epi-jasmonate + CoA  (cytosol)
   Genes: (FGG15_RS04960) or (FGG15_RS04330) or (FGG15_RS19995) or (FGG15_RS12525)
2. RXN-745
   (+)-7-epi-jasmonate <=> (-)-jasmonate  (cytosol)

methyl indole-3-acetate interconversion
1. carboxylic ester hydrolase
   methyl (indol-3-yl)acetate + H2O => H+ + (indol-3-yl)acetate + methanol  (cytosol)
   Genes: FGG15_RS12070

barbaloin biosynthesis
1. type III polyketide synthase
   7 H+ + 8 malonyl-CoA => octoketide + 8 CoA + 8 CO2 + H2O  (cytosol)
   Genes: FGG15_RS03355

arsenate detoxification II
1. arsenate reductase ArsC
   arsenate + a reduced thioredoxin + 2 H+ => arsenous acid + an oxidized thioredoxin + H2O  (cytosol)
   Genes: FGG15_RS10955

L-phenylalanine degradation IV (mammalian, via side chain)
1. 2-oxo-3-phenylpropanoate dioxygenase
   3-phenyl-2-oxopropanoate + dioxygen => (2-hydroxyphenyl)acetate + CO2  (cytosol)
   Genes: FGG15_RS09270

superpathway of sulfide oxidation (Acidithiobacillus ferrooxidans)
1. RXN-10851
   2 S-sulfanylglutathione + a reduced two electron carrier <=> bisorganyltrisulfane + hydrogen sulfide + an oxidized electron carrier  (cytosol)

peptidoglycan biosynthesis III (mycobacteria)
1. phospho-N-acetylmuramoyl-pentapeptide- transferase
   UDP-N-acetyl-α-D-muramoyl-L-alanyl-γ-D-glutamyl-meso-2,6-diaminopimeloyl-D-alanyl-D-alanine + trans,octacis-decaprenyl phosphate => Mur2Ac(oyl-L-Ala-γ-D-Glu-DAP-D-Ala-D-Ala)-PP-Dec + UMP  (cytosol)
   Genes: FGG15_RS16930
2. undecaprenyldiphospho-muramoylpentapeptide beta-N-acetylglucosaminyltransferase
   Mur2Ac(oyl-L-Ala-γ-D-Glu-DAP-D-Ala-D-Ala)-PP-Dec + UDP-N-acetyl-α-D-glucosamine => H+ + {β-D-GlcNAc-(1→4)-3-O-[L-Ala-γ-D-Glu-DAP-D-Ala-D-Ala]-Mur2Ac}-PP-Dec + UDP  (cytosol)
   Genes: FGG15_RS16915

peptidoglycan biosynthesis V (beta-lactam resistance)
1. phospho-N-acetylmuramoyl-pentapeptide- transferase
   UDP-N-acetyl-α-D-muramoyl-L-alanyl-γ-D-glutamyl-L-lysyl-D-alanine + di-trans,octa-cis-undecaprenyl phosphate => Und-PP-Mur2Ac-L-Ala-γ-D-Glu-L-Lys-D-Ala + UMP  (cytosol)
   Genes: FGG15_RS16930
2. undecaprenyldiphospho-muramoylpentapeptide beta-N-acetylglucosaminyltransferase
   Und-PP-Mur2Ac-L-Ala-γ-D-Glu-L-Lys-D-Ala + UDP-N-acetyl-α-D-glucosamine => H+ + Und-PP-β-D-GlcNAc-(1→4)-Mur2Ac-L-Ala-γ-D-Glu-L-Lys-D-Ala + UDP  (cytosol)
   Genes: FGG15_RS16915

ceramide degradation
1. ceramidase
   a ceramide + H2O => a fatty acid + a sphingoid base  (cytosol)
   Genes: FGG15_RS13780

traumatin and (Z)-3-hexen-1-yl acetate biosynthesis
1. CHAT domain-containing protein
   acetyl-CoA + (3Z)-hex-3-en-1-ol => (3Z)-hex-3-en-1-yl acetate + CoA  (cytosol)
   Genes: FGG15_RS08005

nitrate reduction I (denitrification)
1. Sec-dependent nitrous-oxide reductase
   2 a reduced c-type cytochrome + nitrous oxide + 2 H+ => 2 an oxidized c-type cytochrome + H2O + N2  (extracellular)
   Genes: FGG15_RS18975
2. copper-containing nitrite reductase
   nitrite + a reduced cytochrome c551 + 2 H+ <=> an oxidized cytochrome c551 + nitric oxide + H2O  (extracellular)
   Genes: FGG15_RS00920

two-component alkanesulfonate monooxygenase
1. FMN reductase (NADPH)
   FMN + NADPH + 2 H+ => FMNH2 + NADP+  (cytosol)
   Genes: FGG15_RS13075

retinol biosynthesis
1. all-trans retinyl-ester hydrolase
   an all-trans-retinyl ester + H2O => all-trans-retinol + a fatty acid + H+  (cytosol)
   Genes: FGG15_RS12070

L-alanine biosynthesis III
1. cysteine desulfurase
   L-cysteine + an unsulfurated => L-alanine + a sulfurated  (cytosol)
   Genes: FGG15_RS12250

thiamine diphosphate biosynthesis III (Staphylococcus)
1. secondary thiamine-phosphate synthase enzyme YjbQ
   2-(2-carboxy-4-methylthiazol-5-yl)ethyl phosphate + 4-amino-2-methyl-5-(diphosphooxymethyl)pyrimidine + 2 H+ => thiamine phosphate + CO2 + diphosphate  (cytosol)
   Genes: FGG15_RS18555

thiamine diphosphate biosynthesis II (Bacillus)
1. secondary thiamine-phosphate synthase enzyme YjbQ
   2-(2-carboxy-4-methylthiazol-5-yl)ethyl phosphate + 4-amino-2-methyl-5-(diphosphooxymethyl)pyrimidine + 2 H+ => thiamine phosphate + CO2 + diphosphate  (cytosol)
   Genes: FGG15_RS18555
2. thiamine-phosphate kinase
   thiamine phosphate + ATP => thiamine diphosphate + ADP  (cytosol)
   Genes: FGG15_RS12285

thiamine diphosphate biosynthesis I (E. coli)
1. thiamin phosphate synthase
   2-[(2R,5Z)-2-carboxy-4-methylthiazol-5(2H)-ylidene]ethyl phosphate + 4-amino-2-methyl-5-(diphosphooxymethyl)pyrimidine + 2 H+ => thiamine phosphate + CO2 + diphosphate  (cytosol)
   Genes: FGG15_RS18555
2. thiamine-phosphate kinase
   thiamine phosphate + ATP => thiamine diphosphate + ADP  (cytosol)
   Genes: FGG15_RS12285

chitin degradation II (Vibrio)
1. chitotriose β-N-acetylglucosaminidase
   N,N',N''-triacetylchitotriose + H2O => N,N'-diacetylchitobiose + N-Acetyl-D-glucosamine  (cytosol)
   Genes: FGG15_RS08805
2. N,N'-diacetylchitobiose β-N-acetylglucosaminidase
   N,N'-diacetylchitobiose + H2O => 2 N-Acetyl-D-glucosamine  (cytosol)
   Genes: (FGG15_RS10590) or (FGG15_RS08805)

chitin degradation III (Serratia)
1. N,N'-diacetylchitobiose β-N-acetylglucosaminidase
   N,N'-diacetylchitobiose + H2O => 2 N-Acetyl-D-glucosamine  (cytosol)
   Genes: (FGG15_RS10590) or (FGG15_RS08805)

selenate reduction
1. sulfate adenylyltransferase subunit CysD
   ATP + H+ + selenate => adenosine 5'-phosphoselenate + diphosphate  (cytosol)
   Genes: FGG15_RS01340
2. Painter reaction
   selenite + 4 glutathione + 2 H+ => selenodiglutathione + glutathione disulfide + 3 H2O  (cytosol)

seleno-amino acid biosynthesis (plants)
1. serine O-acetyltransferase
   L-serine + acetyl-CoA => O-acetyl-L-serine + CoA  (cytosol)
   Genes: FGG15_RS02435
2. cysteine synthase CysM
   O-acetyl-L-serine + hydrogen selenide => L-selenocysteine + acetate + H+  (cytosol)
   Genes: FGG15_RS02430

lipoate biosynthesis and incorporation III (Bacillus)
1. octanoyl:GcvH transferase
   an octanoyl-[acp] + [glycine cleavage system lipoyl-carrier protein]-L-lysine => a [glycine-cleavage complex H protein] N6-octanoyl-L-lysine + a soluble [acyl-carrier protein] + H+  (cytosol)
   Genes: FGG15_RS16405
2. lipoyl synthase
   2 S-adenosyl-L-methionine + a [lipoyl-carrier protein] N6-octanoyl-L-lysine + an [Fe-S] cluster scaffold protein carrying a [4Fe-4S]+2 cluster + 6 H+ + 2 a reduced ferredoxin [iron-sulfur] cluster => a [lipoyl-carrier protein]-N6-[(R)-dihydrolipoyl]-L-lysine + 2 5'-deoxyadenosine + 2 L-methionine + an [Fe-S] cluster scaffold protein + 2 S2- + 4 Fe2+ + 2 an oxidized ferredoxin [iron-sulfur] cluster  (cytosol)
   Genes: FGG15_RS19495

fatty acid salvage
1. acetyl-CoA C-acyltransferase
   3-oxodecanoyl-CoA + CoA => octanoyl-CoA + acetyl-CoA  (cytosol)
   Genes: (FGG15_RS05220) or (FGG15_RS00655)

L-phenylalanine degradation V
1. 4a-hydroxytetrahydrobiopterin dehydratase
   4a-hydroxy-N10-formyltetrahydrofolate => an N10-formyl-7,8-dihydrofolate + H2O  (cytosol)
   Genes: FGG15_RS00525

tunicamycin biosynthesis
1. nucleoside-triphosphate diphosphatase
   UTP + H2O => UMP + diphosphate + H+  (cytosol)
   Genes: (FGG15_RS04825) or (FGG15_RS06465)
2. 5'-nucleotidase
   UMP + H2O => uridine + phosphate  (cytosol)
   Genes: (FGG15_RS08620) or (FGG15_RS04535)

ethylene biosynthesis II (microbes)
1. L-glutamate 5-semialdehyde dehydratase (spontaneous)
   H+ + H2O + (S)-1-pyrroline-5-carboxylate <=> L-glutamate-5-semialdehyde  (cytosol)
2. L-glutamate gamma-semialdehyde dehydrogenase
   L-glutamate-5-semialdehyde + H2O + NAD+ => L-glutamate + NADH + 2 H+  (cytosol)
   Genes: FGG15_RS16655

L-proline degradation I
1. L-glutamate 5-semialdehyde dehydratase (spontaneous)
   H+ + H2O + (S)-1-pyrroline-5-carboxylate <=> L-glutamate-5-semialdehyde  (cytosol)
2. L-glutamate gamma-semialdehyde dehydrogenase
   L-glutamate-5-semialdehyde + H2O + NAD+ => L-glutamate + NADH + 2 H+  (cytosol)
   Genes: FGG15_RS16655

tetrahydropteridine recycling
1. 4a-hydroxytetrahydrobiopterin dehydratase
   a 4a-hydroxytetrahydropteridine => a 6,7-dihydropteridine + H2O  (cytosol)
   Genes: FGG15_RS00525

[2Fe-2S] iron-sulfur cluster biosynthesis
1. cysteine desulfurase
   L-cysteine + a [cysteine desulfurase]-S-sulfanyl-[disordered-form scaffold protein] complex => L-alanine + an S-sulfanyl-[cysteine desulfurase]-S-sulfanyl-[disordered-form scaffold protein] complex  (cytosol)
   Genes: FGG15_RS12250
2. cysteine desulfurase
   L-cysteine + an [L-cysteine desulfurase] => L-alanine + an S-sulfanyl-[L-cysteine desulfurase]  (cytosol)
   Genes: FGG15_RS12250

ergothioneine biosynthesis II (fungi)
1. L-histidine N(alpha)-methyltransferase
   3 S-adenosyl-L-methionine + L-histidine => hercynine + 3 S-adenosyl-L-homocysteine + 3 H+  (cytosol)
   Genes: FGG15_RS17495

ergothioneine biosynthesis I (bacteria)
1. L-histidine N(alpha)-methyltransferase
   3 S-adenosyl-L-methionine + L-histidine => hercynine + 3 S-adenosyl-L-homocysteine + 3 H+  (cytosol)
   Genes: FGG15_RS17495

methylwyosine biosynthesis
1. tRNA (guanosine(37)-N1)-methyltransferase TrmD
   S-adenosyl-L-methionine + guanine37 in tRNAPhe => an N1-methylguanine37 in tRNAPhe + S-adenosyl-L-homocysteine + H+  (cytosol)
   Genes: FGG15_RS04655

7-(3-amino-3-carboxypropyl)-wyosine biosynthesis
1. tRNA (guanosine(37)-N1)-methyltransferase TrmD
   S-adenosyl-L-methionine + guanine37 in tRNAPhe => an N1-methylguanine37 in tRNAPhe + S-adenosyl-L-homocysteine + H+  (cytosol)
   Genes: FGG15_RS04655

tRNA methylation (yeast)
1. tRNA (guanosine(37)-N1)-methyltransferase TrmD
   S-adenosyl-L-methionine + guanine37 in tRNAPhe => an N1-methylguanine37 in tRNAPhe + S-adenosyl-L-homocysteine + H+  (cytosol)
   Genes: FGG15_RS04655

N6-L-threonylcarbamoyladenosine37-modified tRNA biosynthesis
1. L-threonylcarbamoyladenylate synthase
   L-threonine + hydrogencarbonate + ATP <=> (L-threonylcarbamoyl)adenylate + H2O + diphosphate  (cytosol)
   Genes: (FGG15_RS06525) or (FGG15_RS03740)
2. tRNA (adenosine(37)-N6)-threonylcarbamoyltransferase complex transferase subunit TsaD
   (L-threonylcarbamoyl)adenylate + an adenine37 in tRNA => AMP + H+ + an N6-L-threonylcarbamoyladenine37 in tRNA  (cytosol)
   Genes: (FGG15_RS08980) or (FGG15_RS01110) or (FGG15_RS02290)

L-ascorbate biosynthesis IV (animals, D-glucuronate pathway)
1. RXN-14693
   D-glucopyranuronate <=> aldehydo-D-glucuronate  (cytosol)

D-glucuronate degradation I
1. RXN-14693
   D-glucopyranuronate <=> aldehydo-D-glucuronate  (cytosol)

UDP-alpha-D-glucuronate biosynthesis (from myo-inositol)
1. RXN-14693
   D-glucopyranuronate <=> aldehydo-D-glucuronate  (cytosol)

L-arabinose degradation V
1. RXN-14809
   L-Arabinofuranose <=> L-Arabinose  (cytosol)

L-arabinose degradation IV
1. RXN-14809
   L-Arabinofuranose <=> L-Arabinose  (cytosol)

L-arabinose degradation III
1. RXN-14809
   L-Arabinofuranose <=> L-Arabinose  (cytosol)

lincomycin A biosynthesis
1. RXN-14812
   keto-D-fructose 6-phosphate <=> β-D-fructofuranose 6-phosphate  (cytosol)

iron reduction and absorption
1. RXN-14960
   a siderophore-bound Fe(II) + H+ => a siderophore + Fe2+  (cytosol)

butanol and isobutanol biosynthesis (engineered)
1. 3-isopropylmalate dehydrogenase
   3-ethylmalate + NAD+ => 2-oxovalerate + CO2 + NADH  (cytosol)
   Genes: (FGG15_RS03820) or (FGG15_RS04270)

L-methionine degradation II
1. RXN-15121
   (2Z)-2-aminobut-2-enoate => 2-iminobutanoate  (cytosol)
2. RXN-15123
   2-iminobutanoate + H2O + H+ => 2-oxobutanoate + ammonium  (cytosol)

L-threonine degradation I
1. RXN-15121
   (2Z)-2-aminobut-2-enoate => 2-iminobutanoate  (cytosol)
2. RXN-15123
   2-iminobutanoate + H2O + H+ => 2-oxobutanoate + ammonium  (cytosol)